Ascorbate and aldarate metabolism in an organism or community that the file does not name
Subsystem of Model Exported from COBRA Toolbox (emilpaulitz/PCM), a genome-scale metabolic model of an organism or community that the file does not name. It holds 4 reactions and 17 genes.

1. GDP-beta-L-galactose:hexose 1-phosphate guanylyltransferase (R07678), EC 2.7.7.69
   D-Mannose 1-phosphate + GDP-L-galactose → beta-L-Galactose 1-phosphate + GDP-mannose  (chloroplast)
   Genes: Potri.001G355600 or Potri.011G087200 or Potri.017G126100
   Note: Evidence and GPR from Uniprot or BRENDA

2. ATP:D-glucuronate 1-phosphotransferase (R01476), EC 2.7.1.43
   Adenosine 5-triphosphate + H+, proton + D-Glucuronate → Adenosine 5-diphosphate + D-Glucuronate 1-phosphate  (chloroplast)
   Genes: Potri.001G343400
   Note: Evidence and GPR from Uniprot or BRENDA

3. UDP-glucose:NAD+ 6-oxidoreductase (R00286), EC 1.1.1.22
   H2O, water + 2 NAD+ + UDP-Glucose → 2 NADH + UDP-glucuronate  (chloroplast)
   Genes: Potri.008G094300 or Potri.010G159800 or Potri.017G092000 or Potri.004G118600
   Note: Evidence and GPR from Uniprot or BRENDA

4. UDP-glucuronate 4-epimerase (R01385), EC 5.1.3.6
   UDP-glucuronate ⇌ UDP-D-galacturonate  (chloroplast)
   Genes: Potri.006G178500 or Potri.002G116800 or Potri.002G146500 or Potri.001G320000 or Potri.014G068400 or Potri.003G114600 or Potri.018G100400 or Potri.012G128200 or Potri.017G059100
   Note: Evidence and GPR from Uniprot or BRENDA